One subsystem of EMBL GEMs Bifidobacterium coryneforme LMG18911, a genome-scale metabolic model of Bifidobacterium coryneforme LMG18911: 9 reactions and 6 genes.
The model file names no subsystems; reactions are grouped by the subsystem or pathway that their identifiers have in BiGG, VMH, KEGG or MetaCyc, so a group may be only a fragment of its pathway.

1. Oxoglutarate dehydrogenase (dihydrolipoamide S-succinyltransferase), EC 2.3.1.61
   Coenzyme A + S Succinyldihydrolipoamide → Succinyl-CoA + Dihydrolipoamide  (cytosol)

2. Succinyl-CoA synthetase (ADP-forming), EC 6.2.1.5
   ATP + Coenzyme A + Succinate ⇌ ADP + Phosphate + Succinyl-CoA  (cytosol)
   Genes: sucC and sucD

3. Malate dehydrogenase, EC 1.1.1.37
   L-Malate + Nicotinamide adenine dinucleotide ⇌ H+ + Nicotinamide adenine dinucleotide - reduced + Oxaloacetate  (cytosol)
   Genes: bcor_RS02135

4. Citrate synthase, EC 2.3.3.3
   Acetyl-CoA + H2O + Oxaloacetate → Citrate + Coenzyme A + H+  (cytosol)
   Genes: bcor_RS05195

5. Aconitase, EC 4.2.1.3
   Citrate ⇌ Isocitrate  (cytosol)
   Genes: acnA

6. Aconitase (half-reaction B, Isocitrate hydro-lyase), EC 4.2.1.3
   Cis-Aconitate + H2O ⇌ Isocitrate  (cytosol)
   Genes: acnA

7. Isocitrate dehydrogenase (NADP), EC 1.1.1.42
   Isocitrate + Nicotinamide adenine dinucleotide phosphate ⇌ 2-Oxoglutarate + CO2 + Nicotinamide adenine dinucleotide phosphate - reduced  (cytosol)
   Genes: bcor_RS02970

8. Ferredoxin oxidoreductase
   2-Oxoglutarate + Coenzyme A + Ferredoxin (oxidized form 4:2) → CO2 + H+ + Succinyl-CoA + Ferredoxin (reduced form 4:2)  (cytosol)

9. Aconitase (half-reaction A, Citrate hydro-lyase), EC 4.2.1.3
   Citrate ⇌ Cis-Aconitate + H2O  (cytosol)
   Genes: acnA

Subsystem: Citric Acid Cycle